pectin degradation II in an organism or community that the file does not name
Subsystem of filtered-Reactions.tbl (DriesClose/Validation-PaRMMoSaHN), a genome-scale metabolic model of an organism or community that the file does not name. It holds 4 reactions and 1 gene.

- Glucuronate <=> D-Fructuronate in the cytosol. D-glucuronate aldose-ketose-isomerase (EC 5.3.1.12), encoded by OCPOBL_12740. KEGG R01482; MetaNetX MNXR100468.
- beta-D-Glucuronic acid <=> D-Fructuronate in the cytosol. D-glucuronate aldose-ketose-isomerase (EC 5.3.1.12), encoded by OCPOBL_12740.
- D-Galacturonate <=> D-Tagaturonate in the cytosol. D-Galacturonate aldose-ketose-isomerase (EC 5.3.1.12), encoded by OCPOBL_12740. KEGG R01983; MetaNetX MNXR100469.
- galacturonate <=> D-Tagaturonate in the cytosol. D-Galacturonate aldose-ketose-isomerase (EC 5.3.1.12), encoded by OCPOBL_12740.